One subsystem of S13_minglc_871_04-11-2021 (andreas-wagner-uzh/community-assembly-2022), a genome-scale metabolic model of an organism or community that the file does not name: 4 reactions.
The model file names no subsystems; reactions are grouped by the subsystem or pathway that their identifiers have in BiGG, VMH, KEGG or MetaCyc, so a group may be only a fragment of its pathway.

- Ornithine <=> D-Ornithine in the cytosol. L-Ornithine racemase, no gene assigned.
- D-Ornithine <=> 2,4-Diaminopentanoate in the cytosol. D-Ornithine 4,5-aminomutase, no gene assigned.
- H2O + NAD + 2,4-Diaminopentanoate <=> NADH + NH3 + H+ + 2-Amino-4-oxopentanoate in the cytosol. D-threo-2,4-diaminopentanoate:NAD+ oxidoreductase (deaminating), no gene assigned.
- H2O + O2 + D-Ornithine => NH3 + H2O2 + 2-Oxo-5-aminovalerate in the cytosol. D-Ornithine:oxygen oxidoreductase (deaminating), no gene assigned.

Subsystem: D-Arginine and D-ornithine metabolism